One subsystem of Bacillus_subtilis_subsp._subtilis_str._168_SEED_model (yw595/SEED), a genome-scale metabolic model of Bacillus subtilis subsp. subtilis str. 168: 15 reactions and 23 genes.
The model file names no subsystems; reactions are grouped by the subsystem or pathway that their identifiers have in BiGG, VMH, KEGG or MetaCyc, so a group may be only a fragment of its pathway.

- H+ + Oxalate => CO2 + Formate in the cytosol. Oxalate carboxy-lyase (EC 4.1.1.2), encoded by (peg.1870) or (peg.3330).
- NAD + Formate => NADH + CO2 in the cytosol. Formate:NAD+ oxidoreductase (EC 1.2.1.2), encoded by peg.3678.
- H2O + NAD + Glycolaldehyde <=> NADH + 2 H+ + Glycolate in the cytosol. glycolaldehyde:NAD+ oxidoreductase (EC 1.2.1.21), encoded by (peg.3888) or (peg.3991) or (peg.1936) or (peg.735) or (peg.3801).
- NAD + Glycolate <=> NADH + Glyoxalate + H+ in the cytosol. Glycolate:NAD+ oxidoreductase (EC 1.1.1.26), encoded by peg.3474.
- NADP + Glycolate <=> NADPH + Glyoxalate + H+ in the cytosol. Glycolate:NADP+ oxidoreductase (EC 1.1.1.79), encoded by peg.3474.
- 4-Hydroxy-2-oxoglutarate <=> Pyruvate + Glyoxalate in the cytosol. 4-Hydroxy-2-oxoglutarate glyoxylate-lyase (EC 4.1.3.16), encoded by peg.2215.
- O2 + Glycolate => H2O2 + Glyoxalate in the cytosol. (S)-2-Hydroxy-acid:oxygen 2-oxidoreductase (EC 1.1.3.15), encoded by peg.2871 and peg.2872.
- 2 H2O2 => 2 H2O + O2 in the cytosol. hydrogen-peroxide:hydrogen-peroxide oxidoreductase (EC 1.11.1.21, 1.11.1.6), encoded by (peg.3868) or (peg.3910) or (peg.881).
- NADP + Glycerate <=> NADPH + H+ + Tartronate semialdehyde in the cytosol. (R)-Glycerate:NADP+ oxidoreductase (EC 1.1.1.60), encoded by peg.1398.
- NAD + Glycerate <=> NADH + H+ + Tartronate semialdehyde in the cytosol. (R)-Glycerate:NAD+ oxidoreductase (EC 1.1.1.60), encoded by peg.1398.
- NAD + Tartrate <=> NADH + H+ + Oxaloglycolate in the cytosol. tartrate dehydrogenase (EC 1.1.1.93), encoded by peg.401.
- NAD + meso-Tartrate <=> NADH + H+ + Oxaloglycolate in the cytosol. meso-Tartaric acid:NAD+ oxidoreductase (EC 1.1.1.93), encoded by peg.401.
- H2O + 10-Formyltetrahydrofolate => Formate + H+ + Tetrahydrofolate in the cytosol. 10-Formyltetrahydrofolate amidohydrolase (EC 3.5.1.10), encoded by peg.1313.
- NAD + Glycine + Tetrahydrofolate => NADH + CO2 + NH3 + 5-10-Methylenetetrahydrofolate in the cytosol. glycine synthase (EC 2.1.2.10), encoded by peg.2459 and peg.2460 and peg.2461 and peg.3285.
- H2O + 2-Phosphoglycolate => Phosphate + H+ + Glycolate in the cytosol. 2-Phosphoglycolate phosphohydrolase (EC 3.1.3.18), encoded by GROWMATCH.

Subsystem: Glyoxylate and dicarboxylate metabolism